Pyruvate metabolism in Agathobacter rectalis ATCC 33656
Subsystem of 515619.6 (emmamglass/Bacterial_Pathogens_GENRE_Database), a genome-scale metabolic model of Agathobacter rectalis ATCC 33656. It holds 8 reactions and 15 genes.
The model file names no subsystems; reactions are grouped by the subsystem or pathway that their identifiers have in BiGG, VMH, KEGG or MetaCyc, so a group may be only a fragment of its pathway.
Gene identifiers with a prefix, such as paej:H70737_11670, appear to be sequence matches in KEGG and can belong to other species.

- (R)-S-Lactoylglutathione + H2O ⇌ GSH + D-Lactate + H+ in the cytosol. Glyoxalase Ii (EC 3.1.2.6), encoded by paej:H70737_11670 or haxi:HAALTHF_35130n or ere:EUBREC_2930 or fgo:C4N16_06070 or dbr:Deba_0965.
- (R)-S-Lactoylglutathione ⇌ GSH + 2-Oxopropanal in the cytosol. (R)-S-Lactoylglutathione methylglyoxal-lyase (isomerizing) (EC 4.4.1.5), encoded by efc:EFAU004_01644 or ere:EUBREC_1411 or bfd:NCTC4823_00626 or mhw:ACT01_03030.
- H2O + Acetylphosphate → Phosphate + Acetate + H+ in the cytosol. Acylphosphatase (EC 3.6.1.7), encoded by ere:EUBREC_0200.
- Oxaloacetate + H+ → CO2 + Pyruvate in the cytosol. Oxaloacetate Carboxy-Lyase (Pyruvate-Forming) (EC 1.1.1.38, 1.1.1.40, 4.1.1.112), encoded by ere:EUBREC_1630.
- ATP + Phosphate + Pyruvate → PPi + AMP + Phosphoenolpyruvate + 2 H+ in the cytosol. Ppdk (EC 2.7.9.1), encoded by ere:EUBREC_1857.
- NTP + Pyruvate ⇌ NDP + Phosphoenolpyruvate + H+ in the cytosol. NTP:pyruvate O2-phosphotransferase (EC 2.7.1.40), encoded by ere:EUBREC_3176.
- CoA + Pyruvate ⇌ Acetyl-CoA + Formate in the cytosol. Pyruvate Formate Lyase (EC 2.3.1.54), encoded by ere:EUBREC_0469.
- NAD + L-Malate ⇌ NADH + CO2 + Pyruvate in the cytosol. 'malic' enzyme (EC 1.1.1.38, 1.1.1.39), encoded by ere:EUBREC_1483.

Genes: paej:H70737_11670, haxi:HAALTHF_35130n, ere:EUBREC_2930, fgo:C4N16_06070, dbr:Deba_0965, efc:EFAU004_01644, ere:EUBREC_1411, bfd:NCTC4823_00626, mhw:ACT01_03030, ere:EUBREC_1857, ere:EUBREC_0469, ere:EUBREC_0200, ere:EUBREC_1630, ere:EUBREC_1483, ere:EUBREC_3176